reducedModel-iJO-EX_glc(e)-aerobic (zakandrewking/optSwap): Glycerophospholipid Metabolism (part 2 of 2)
Organism: Escherichia coli str. K-12 substr. MG1655
222 reactions and 23 genes.

117. Lysophospholipase L2 (2-acylglycerophosphoethanolamine, n-C14:1)
   2-Acyl-sn-glycero-3-phosphoethanolamine (n-C14:1) + H2O -> sn-Glycero-3-phosphoethanolamine + H+ + tetradecenoate (n-C14:1)  (cytosol)
   Genes: pldB

118. Lysophospholipase L2 (2-acylglycerophosphoethanolamine, n-C16:0), EC 3.1.1.5
   2-Acyl-sn-glycero-3-phosphoethanolamine (n-C16:0) + H2O -> sn-Glycero-3-phosphoethanolamine + H+ + Hexadecanoate (n-C16:0)  (cytosol)
   Genes: pldB

119. Lysophospholipase L2 (2-acylglycerophosphoethanolamine, n-C16:1)
   2-Acyl-sn-glycero-3-phosphoethanolamine (n-C16:1) + H2O -> sn-Glycero-3-phosphoethanolamine + H+ + Hexadecenoate (n-C16:1)  (cytosol)
   Genes: pldB

120. Lysophospholipase L2 (2-acylglycerophosphoethanolamine, n-C18:0), EC 3.1.1.5
   2-Acyl-sn-glycero-3-phosphoethanolamine (n-C18:0) + H2O -> sn-Glycero-3-phosphoethanolamine + H+ + octadecanoate (n-C18:0)  (cytosol)
   Genes: pldB

121. Lysophospholipase L2 (2-acylglycerophosphoethanolamine, n-C18:1)
   2-Acyl-sn-glycero-3-phosphoethanolamine (n-C18:1) + H2O -> sn-Glycero-3-phosphoethanolamine + H+ + octadecenoate (n-C18:1)  (cytosol)
   Genes: pldB

122. Lysophospholipase L2 (2-acylglycerophosphoglycerol, n-C12:0)
   2-Acyl-sn-glycero-3-phosphoglycerol (n-C12:0) + H2O -> Dodecanoate (n-C12:0) + Glycerophosphoglycerol + H+  (cytosol)
   Genes: pldB

123. Glycerophosphodiester phosphodiesterase (Glycerophosphoglycerol), EC 3.1.4.46
   Glycerophosphoglycerol + H2O -> Glycerol + Glycerol 3-phosphate + H+  (cytosol)
   Genes: ugpQ

124. Lysophospholipase L2 (2-acylglycerophosphoglycerol, n-C14:0)
   2-Acyl-sn-glycero-3-phosphoglycerol (n-C14:0) + H2O -> Glycerophosphoglycerol + H+ + tetradecanoate (n-C14:0)  (cytosol)
   Genes: pldB

125. Lysophospholipase L2 (2-acylglycerophosphoglycerol, n-C14:1)
   2-Acyl-sn-glycero-3-phosphoglycerol (n-C14:1) + H2O -> Glycerophosphoglycerol + H+ + tetradecenoate (n-C14:1)  (cytosol)
   Genes: pldB

126. Lysophospholipase L2 (2-acylglycerophosphoglycerol, n-C16:0)
   2-Acyl-sn-glycero-3-phosphoglycerol (n-C16:0) + H2O -> Glycerophosphoglycerol + H+ + Hexadecanoate (n-C16:0)  (cytosol)
   Genes: pldB

127. Lysophospholipase L2 (2-acylglycerophosphoglycerol, n-C16:1)
   2-Acyl-sn-glycero-3-phosphoglycerol (n-C16:1) + H2O -> Glycerophosphoglycerol + H+ + Hexadecenoate (n-C16:1)  (cytosol)
   Genes: pldB

128. Lysophospholipase L2 (2-acylglycerophosphoglycerol, n-C18:0)
   2-Acyl-sn-glycero-3-phosphoglycerol (n-C18:0) + H2O -> Glycerophosphoglycerol + H+ + octadecanoate (n-C18:0)  (cytosol)
   Genes: pldB

129. Lysophospholipase L2 (2-acylglycerophosphoglycerol, n-C18:1)
   2-Acyl-sn-glycero-3-phosphoglycerol (n-C18:1) + H2O -> Glycerophosphoglycerol + H+ + octadecenoate (n-C18:1)  (cytosol)
   Genes: pldB

130. phosphatidylglycerol phosphate phosphatase (periplasm, n-C14:0), EC 3.1.3.27
   H2O + Phosphatidylglycerophosphate (didodecanoyl, n-C12:0) -> Phosphatidylglycerol (didodecanoyl, n-C12:0) + Phosphate  (periplasm)
   Genes: pgpA or pgpB

131. cardiolipin synthase (periplasmic, n-C12:0)
   2 Phosphatidylglycerol (didodecanoyl, n-C12:0) -> cardiolipin (tetradodecanoyl, n-C12:0) + Glycerol  (periplasm)
   Genes: clsB or clsA

132. cardiolipin hydrolase (periplasm, n-C12:0)
   cardiolipin (tetradodecanoyl, n-C12:0) + H2O -> H+ + 1,2-didodecanoyl-sn-glycerol 3-phosphate + Phosphatidylglycerol (didodecanoyl, n-C12:0)  (periplasm)

133. Phosphatidate phosphatase (periplasmic, n-C12:0)
   H2O + 1,2-didodecanoyl-sn-glycerol 3-phosphate -> 1,2-Diacyl-sn-glycerol (didodecanoyl, n-C12:0) + Phosphate  (periplasm)
   Genes: pgpB

134. Phospholipase A1 (phosphatidate, n-C12:0) (periplasm), EC 3.1.1.32
   H2O + 1,2-didodecanoyl-sn-glycerol 3-phosphate -> 2-dodecanoyl-sn-glycerol 3-phosphate + Dodecanoate (n-C12:0)  (periplasm)
   Genes: pldA

135. Phospholipase A2 (phosphatidate, n-C12:0) (periplasm), EC 3.1.1.4
   H2O + 1,2-didodecanoyl-sn-glycerol 3-phosphate -> 1-dodecanoyl-sn-glycerol 3-phosphate + Dodecanoate (n-C12:0) + H+  (periplasm)
   Genes: pldA

136. Lysophospholipase L1 (2-acylglycerophosphotidate, n-C12:0) (periplasm), EC 3.1.1.5
   1-dodecanoyl-sn-glycerol 3-phosphate + H2O -> Dodecanoate (n-C12:0) + Glycerol 3-phosphate + H+  (periplasm)
   Genes: tesA

137. Phospholipase A1 (phosphatidylglycerol, n-C12:0) (periplasm)
   H2O + Phosphatidylglycerol (didodecanoyl, n-C12:0) -> 2-Acyl-sn-glycero-3-phosphoglycerol (n-C12:0) + Dodecanoate (n-C12:0) + H+  (periplasm)
   Genes: pldA

138. Phospholipase A2 (phosphatidylglycerol, n-C12:0) (periplasm)
   H2O + Phosphatidylglycerol (didodecanoyl, n-C12:0) -> 1-Acyl-sn-glycero-3-phosphoglycerol (n-C12:0) + Dodecanoate (n-C12:0) + H+  (periplasm)
   Genes: pldA

139. Lysophospholipase L1 (2-acylglycerophosphoglycerol, n-C12:0) (periplasm)
   1-Acyl-sn-glycero-3-phosphoglycerol (n-C12:0) + H2O -> Dodecanoate (n-C12:0) + Glycerophosphoglycerol + H+  (periplasm)
   Genes: tesA

140. Glycerophosphodiester phosphodiesterase (Glycerophosphoglycerol), EC 3.1.4.46
   Glycerophosphoglycerol + H2O -> Glycerol + Glycerol 3-phosphate + H+  (periplasm)
   Genes: glpQ

141. phosphatidylglycerol phosphate phosphatase (periplasm, n-C14:0)
   H2O + Phosphatidylglycerophosphate (ditetradecanoyl, n-C14:0) -> Phosphatidylglycerol (ditetradecanoyl, n-C14:0) + Phosphate  (periplasm)
   Genes: pgpA or pgpB

142. cardiolipin synthase (periplasmic, n-C14:0)
   2 Phosphatidylglycerol (ditetradecanoyl, n-C14:0) -> cardiolipin (tetratetradecanoyl, n-C14:0) + Glycerol  (periplasm)
   Genes: clsA or clsB

143. cardiolipin hydrolase (periplasm, n-C14:0)
   cardiolipin (tetratetradecanoyl, n-C14:0) + H2O -> H+ + 1,2-ditetradecanoyl-sn-glycerol 3-phosphate + Phosphatidylglycerol (ditetradecanoyl, n-C14:0)  (periplasm)

144. Phosphatidate phosphatase (periplasmic, n-C14:0)
   H2O + 1,2-ditetradecanoyl-sn-glycerol 3-phosphate -> 1,2-Diacyl-sn-glycerol (ditetradecanoyl, n-C14:0) + Phosphate  (periplasm)
   Genes: pgpB

145. Phospholipase A1 (phosphatidate, n-C14:0) (periplasm), EC 3.1.1.32
   H2O + 1,2-ditetradecanoyl-sn-glycerol 3-phosphate -> 2-tetradecanoyl-sn-glycerol 3-phosphate + tetradecanoate (n-C14:0)  (periplasm)
   Genes: pldA

146. Phospholipase A2 (phosphatidate, n-C14:0) (periplasm), EC 3.1.1.4
   H2O + 1,2-ditetradecanoyl-sn-glycerol 3-phosphate -> 1-tetradecanoyl-sn-glycerol 3-phosphate + H+ + tetradecanoate (n-C14:0)  (periplasm)
   Genes: pldA

147. Lysophospholipase L1 (2-acylglycerophosphotidate, n-C14:0) (periplasm), EC 3.1.1.5
   1-tetradecanoyl-sn-glycerol 3-phosphate + H2O -> Glycerol 3-phosphate + H+ + tetradecanoate (n-C14:0)  (periplasm)
   Genes: tesA

148. Phospholipase A1 (phosphatidylglycerol, n-C14:0) (periplasm)
   H2O + Phosphatidylglycerol (ditetradecanoyl, n-C14:0) -> 2-Acyl-sn-glycero-3-phosphoglycerol (n-C14:0) + H+ + tetradecanoate (n-C14:0)  (periplasm)
   Genes: pldA

149. Phospholipase A2 (phosphatidylglycerol, n-C14:0) (periplasm)
   H2O + Phosphatidylglycerol (ditetradecanoyl, n-C14:0) -> 1-Acyl-sn-glycero-3-phosphoglycerol (n-C14:0) + H+ + tetradecanoate (n-C14:0)  (periplasm)
   Genes: pldA

150. Lysophospholipase L1 (2-acylglycerophosphoglycerol, n-C14:0) (periplasm)
   1-Acyl-sn-glycero-3-phosphoglycerol (n-C14:0) + H2O -> Glycerophosphoglycerol + H+ + tetradecanoate (n-C14:0)  (periplasm)
   Genes: tesA

151. phosphatidylglycerol phosphate phosphatase (periplasm, n-C14:1)
   H2O + Phosphatidylglycerophosphate (ditetradec-7-enoyl, n-C14:1) -> Phosphatidylglycerol (ditetradec-7-enoyl, n-C14:1) + Phosphate  (periplasm)
   Genes: pgpA or pgpB

152. cardiolipin synthase (periplasmic, n-C14:1)
   2 Phosphatidylglycerol (ditetradec-7-enoyl, n-C14:1) -> cardiolipin (tetratetradec-7-enoyl, n-C14:1) + Glycerol  (periplasm)
   Genes: clsB or clsA

153. cardiolipin hydrolase (periplasm, n-C14:1)
   cardiolipin (tetratetradec-7-enoyl, n-C14:1) + H2O -> H+ + 1,2-ditetradec-7-enoyl-sn-glycerol 3-phosphate + Phosphatidylglycerol (ditetradec-7-enoyl, n-C14:1)  (periplasm)

154. Phosphatidate phosphatase (periplasmic, n-C14:1)
   H2O + 1,2-ditetradec-7-enoyl-sn-glycerol 3-phosphate -> 1,2-Diacyl-sn-glycerol (ditetradec-7-enoyl, n-C14:1) + Phosphate  (periplasm)
   Genes: pgpB

155. Phospholipase A1 (phosphatidate, n-C14:1) (periplasm), EC 3.1.1.32
   H2O + 1,2-ditetradec-7-enoyl-sn-glycerol 3-phosphate -> 2-tetradec-7-enoyl-sn-glycerol 3-phosphate + tetradecenoate (n-C14:1)  (periplasm)
   Genes: pldA

156. Phospholipase A2 (phosphatidate, n-C14:1) (periplasm), EC 3.1.1.4
   H2O + 1,2-ditetradec-7-enoyl-sn-glycerol 3-phosphate -> 1-tetradec-7-enoyl-sn-glycerol 3-phosphate + H+ + tetradecenoate (n-C14:1)  (periplasm)
   Genes: pldA

157. Lysophospholipase L1 (2-acylglycerophosphotidate, n-C14:1) (periplasm), EC 3.1.1.5
   1-tetradec-7-enoyl-sn-glycerol 3-phosphate + H2O -> Glycerol 3-phosphate + H+ + tetradecenoate (n-C14:1)  (periplasm)
   Genes: tesA

158. Phospholipase A1 (phosphatidylglycerol, n-C14:1) (periplasm)
   H2O + Phosphatidylglycerol (ditetradec-7-enoyl, n-C14:1) -> 2-Acyl-sn-glycero-3-phosphoglycerol (n-C14:1) + H+ + tetradecenoate (n-C14:1)  (periplasm)
   Genes: pldA

159. Phospholipase A2 (phosphatidylglycerol, n-C14:1) (periplasm)
   H2O + Phosphatidylglycerol (ditetradec-7-enoyl, n-C14:1) -> 1-Acyl-sn-glycero-3-phosphoglycerol (n-C14:1) + H+ + tetradecenoate (n-C14:1)  (periplasm)
   Genes: pldA

160. Lysophospholipase L1 (2-acylglycerophosphoglycerol, n-C14:1) (periplasm)
   1-Acyl-sn-glycero-3-phosphoglycerol (n-C14:1) + H2O -> Glycerophosphoglycerol + H+ + tetradecenoate (n-C14:1)  (periplasm)
   Genes: tesA

161. phosphatidylglycerol phosphate phosphatase (periplasm, n-C16:0), EC 3.1.3.27
   H2O + Phosphatidylglycerophosphate (dihexadecanoyl, n-C16:0) -> Phosphatidylglycerol (dihexadecanoyl, n-C16:0) + Phosphate  (periplasm)
   Genes: pgpA or pgpB

162. cardiolipin synthase (periplasmic, n-C16:0)
   2 Phosphatidylglycerol (dihexadecanoyl, n-C16:0) -> cardiolipin (tetrahexadecanoyl, n-C16:0) + Glycerol  (periplasm)
   Genes: clsB or clsA

163. cardiolipin hydrolase (periplasm, n-C16:0)
   cardiolipin (tetrahexadecanoyl, n-C16:0) + H2O -> H+ + 1,2-dihexadecanoyl-sn-glycerol 3-phosphate + Phosphatidylglycerol (dihexadecanoyl, n-C16:0)  (periplasm)

164. Phosphatidate phosphatase (periplasmic, n-C16:0), EC 3.1.3.4
   H2O + 1,2-dihexadecanoyl-sn-glycerol 3-phosphate -> 1,2-Diacyl-sn-glycerol (dihexadecanoyl, n-C16:0) + Phosphate  (periplasm)
   Genes: pgpB

165. Phospholipase A1 (phosphatidate, n-C16:0) (periplasm), EC 3.1.1.32
   H2O + 1,2-dihexadecanoyl-sn-glycerol 3-phosphate -> 2-hexadecanoyl-sn-glycerol 3-phosphate + Hexadecanoate (n-C16:0)  (periplasm)
   Genes: pldA

166. Phospholipase A2 (phosphatidate, n-C16:0) (periplasm), EC 3.1.1.4
   H2O + 1,2-dihexadecanoyl-sn-glycerol 3-phosphate -> 1-hexadecanoyl-sn-glycerol 3-phosphate + H+ + Hexadecanoate (n-C16:0)  (periplasm)
   Genes: pldA

167. Lysophospholipase L1 (2-acylglycerophosphotidate, n-C16:0) (periplasm), EC 3.1.1.5
   1-hexadecanoyl-sn-glycerol 3-phosphate + H2O -> Glycerol 3-phosphate + H+ + Hexadecanoate (n-C16:0)  (periplasm)
   Genes: tesA

168. Phospholipase A1 (phosphatidylglycerol, n-C16:0) (periplasm)
   H2O + Phosphatidylglycerol (dihexadecanoyl, n-C16:0) -> 2-Acyl-sn-glycero-3-phosphoglycerol (n-C16:0) + H+ + Hexadecanoate (n-C16:0)  (periplasm)
   Genes: pldA

169. Phospholipase A2 (phosphatidylglycerol, n-C16:0) (periplasm)
   H2O + Phosphatidylglycerol (dihexadecanoyl, n-C16:0) -> 1-Acyl-sn-glycero-3-phosphoglycerol (n-C16:0) + H+ + Hexadecanoate (n-C16:0)  (periplasm)
   Genes: pldA

170. Lysophospholipase L1 (2-acylglycerophosphoglycerol, n-C16:0) (periplasm)
   1-Acyl-sn-glycero-3-phosphoglycerol (n-C16:0) + H2O -> Glycerophosphoglycerol + H+ + Hexadecanoate (n-C16:0)  (periplasm)
   Genes: tesA

171. phosphatidylglycerol phosphate phosphatase (periplasm, n-C16:1), EC 3.1.3.27
   H2O + Phosphatidylglycerophosphate (dihexadec-9-enoyl, n-C16:1) -> Phosphatidylglycerol (dihexadec-9-enoyl, n-C16:1) + Phosphate  (periplasm)
   Genes: pgpA or pgpB

172. cardiolipin synthase (periplasmic, n-C16:1)
   2 Phosphatidylglycerol (dihexadec-9-enoyl, n-C16:1) -> cardiolipin (tetrahexadec-9-enoyl, n-C16:1) + Glycerol  (periplasm)
   Genes: clsA or clsB

173. cardiolipin hydrolase (periplasm, n-C16:1)
   cardiolipin (tetrahexadec-9-enoyl, n-C16:1) + H2O -> H+ + 1,2-dihexadec-9-enoyl-sn-glycerol 3-phosphate + Phosphatidylglycerol (dihexadec-9-enoyl, n-C16:1)  (periplasm)

174. Phosphatidate phosphatase (periplasmic, n-C16:1)
   H2O + 1,2-dihexadec-9-enoyl-sn-glycerol 3-phosphate -> 1,2-Diacyl-sn-glycerol (dihexadec-9-enoyl, n-C16:1) + Phosphate  (periplasm)
   Genes: pgpB

175. Phospholipase A1 (phosphatidate, n-C16:1) (periplasm)
   H2O + 1,2-dihexadec-9-enoyl-sn-glycerol 3-phosphate -> 2-hexadec-9-enoyl-sn-glycerol 3-phosphate + Hexadecenoate (n-C16:1)  (periplasm)
   Genes: pldA

176. Phospholipase A2 (phosphatidate, n-C16:1) (periplasm)
   H2O + 1,2-dihexadec-9-enoyl-sn-glycerol 3-phosphate -> 1-hexadec-9-enoyl-sn-glycerol 3-phosphate + H+ + Hexadecenoate (n-C16:1)  (periplasm)
   Genes: pldA

177. Lysophospholipase L1 (2-acylglycerophosphotidate, n-C16:1) (periplasm)
   1-hexadec-9-enoyl-sn-glycerol 3-phosphate + H2O -> Glycerol 3-phosphate + H+ + Hexadecenoate (n-C16:1)  (periplasm)
   Genes: tesA

178. Phospholipase A1 (phosphatidylglycerol, n-C16:1) (periplasm)
   H2O + Phosphatidylglycerol (dihexadec-9-enoyl, n-C16:1) -> 2-Acyl-sn-glycero-3-phosphoglycerol (n-C16:1) + H+ + Hexadecenoate (n-C16:1)  (periplasm)
   Genes: pldA

179. Phospholipase A2 (phosphatidylglycerol, n-C16:1) (periplasm)
   H2O + Phosphatidylglycerol (dihexadec-9-enoyl, n-C16:1) -> 1-Acyl-sn-glycero-3-phosphoglycerol (n-C16:1) + H+ + Hexadecenoate (n-C16:1)  (periplasm)
   Genes: pldA

180. Lysophospholipase L1 (2-acylglycerophosphoglycerol, n-C16:1) (periplasm)
   1-Acyl-sn-glycero-3-phosphoglycerol (n-C16:1) + H2O -> Glycerophosphoglycerol + H+ + Hexadecenoate (n-C16:1)  (periplasm)
   Genes: tesA

181. phosphatidylglycerol phosphate phosphatase (periplasm, n-C18:0), EC 3.1.3.27
   H2O + Phosphatidylglycerophosphate (dioctadecanoyl, n-C18:0) -> Phosphatidylglycerol (dioctadecanoyl, n-C18:0) + Phosphate  (periplasm)
   Genes: pgpA or pgpB

182. cardiolipin synthase (periplasmic, n-C18:0)
   2 Phosphatidylglycerol (dioctadecanoyl, n-C18:0) -> cardiolipin (tetraoctadecanoyl, n-C18:0) + Glycerol  (periplasm)
   Genes: clsB or clsA

183. cardiolipin hydrolase (periplasm, n-C18:0)
   cardiolipin (tetraoctadecanoyl, n-C18:0) + H2O -> H+ + 1,2-dioctadecanoyl-sn-glycerol 3-phosphate + Phosphatidylglycerol (dioctadecanoyl, n-C18:0)  (periplasm)

184. Phosphatidate phosphatase (periplasmic, n-C18:0)
   H2O + 1,2-dioctadecanoyl-sn-glycerol 3-phosphate -> 1,2-Diacyl-sn-glycerol (dioctadecanoyl, n-C18:0) + Phosphate  (periplasm)
   Genes: pgpB

185. Phospholipase A1 (phosphatidate, n-C18:0) (periplasm), EC 3.1.1.32
   H2O + 1,2-dioctadecanoyl-sn-glycerol 3-phosphate -> 2-octadecanoyl-sn-glycerol 3-phosphate + octadecanoate (n-C18:0)  (periplasm)
   Genes: pldA

186. Phospholipase A2 (phosphatidate, n-C18:0) (periplasm), EC 3.1.1.4
   H2O + 1,2-dioctadecanoyl-sn-glycerol 3-phosphate -> 1-octadecanoyl-sn-glycerol 3-phosphate + H+ + octadecanoate (n-C18:0)  (periplasm)
   Genes: pldA

187. Lysophospholipase L1 (2-acylglycerophosphotidate, n-C18:0) (periplasm), EC 3.1.1.5
   1-octadecanoyl-sn-glycerol 3-phosphate + H2O -> Glycerol 3-phosphate + H+ + octadecanoate (n-C18:0)  (periplasm)
   Genes: tesA

188. Phospholipase A1 (phosphatidylglycerol, n-C18:0) (periplasm)
   H2O + Phosphatidylglycerol (dioctadecanoyl, n-C18:0) -> 2-Acyl-sn-glycero-3-phosphoglycerol (n-C18:0) + H+ + octadecanoate (n-C18:0)  (periplasm)
   Genes: pldA

189. Phospholipase A2 (phosphatidylglycerol, n-C18:0) (periplasm)
   H2O + Phosphatidylglycerol (dioctadecanoyl, n-C18:0) -> 1-Acyl-sn-glycero-3-phosphoglycerol (n-C18:0) + H+ + octadecanoate (n-C18:0)  (periplasm)
   Genes: pldA

190. Lysophospholipase L1 (2-acylglycerophosphoglycerol, n-C18:0) (periplasm)
   1-Acyl-sn-glycero-3-phosphoglycerol (n-C18:0) + H2O -> Glycerophosphoglycerol + H+ + octadecanoate (n-C18:0)  (periplasm)
   Genes: tesA

191. phosphatidylglycerol phosphate phosphatase (periplasm, n-C18:1), EC 3.1.3.27
   H2O + Phosphatidylglycerophosphate (dioctadec-11-enoyl, n-C18:1) -> Phosphatidylglycerol (dioctadec-11-enoyl, n-C18:1) + Phosphate  (periplasm)
   Genes: pgpA or pgpB

192. cardiolipin synthase (periplasmic, n-C18:1)
   2 Phosphatidylglycerol (dioctadec-11-enoyl, n-C18:1) -> cardiolipin (tetraoctadec-11-enoyl, n-C18:1) + Glycerol  (periplasm)
   Genes: clsB or clsA

193. cardiolipin hydrolase (periplasm, n-C18:1)
   cardiolipin (tetraoctadec-11-enoyl, n-C18:1) + H2O -> H+ + 1,2-dioctadec-11-enoyl-sn-glycerol 3-phosphate + Phosphatidylglycerol (dioctadec-11-enoyl, n-C18:1)  (periplasm)

194. Phosphatidate phosphatase (periplasmic, n-C18:1)
   H2O + 1,2-dioctadec-11-enoyl-sn-glycerol 3-phosphate -> 1,2-Diacyl-sn-glycerol (dioctadec-11-enoyl, n-C18:1) + Phosphate  (periplasm)
   Genes: pgpB

195. Phospholipase A1 (phosphatidate, n-C18:1) (periplasm)
   H2O + 1,2-dioctadec-11-enoyl-sn-glycerol 3-phosphate -> 2-octadec-11-enoyl-sn-glycerol 3-phosphate + octadecenoate (n-C18:1)  (periplasm)
   Genes: pldA

196. Phospholipase A2 (phosphatidate, n-C18:1) (periplasm)
   H2O + 1,2-dioctadec-11-enoyl-sn-glycerol 3-phosphate -> 1-octadec-11-enoyl-sn-glycerol 3-phosphate + H+ + octadecenoate (n-C18:1)  (periplasm)
   Genes: pldA

197. Lysophospholipase L1 (2-acylglycerophosphotidate, n-C18:1) (periplasm)
   1-octadec-11-enoyl-sn-glycerol 3-phosphate + H2O -> Glycerol 3-phosphate + H+ + octadecenoate (n-C18:1)  (periplasm)
   Genes: tesA

198. Phospholipase A1 (phosphatidylglycerol, n-C18:1) (periplasm)
   H2O + Phosphatidylglycerol (dioctadec-11-enoyl, n-C18:1) -> 2-Acyl-sn-glycero-3-phosphoglycerol (n-C18:1) + H+ + octadecenoate (n-C18:1)  (periplasm)
   Genes: pldA

199. Phospholipase A2 (phosphatidylglycerol, n-C18:1) (periplasm)
   H2O + Phosphatidylglycerol (dioctadec-11-enoyl, n-C18:1) -> 1-Acyl-sn-glycero-3-phosphoglycerol (n-C18:1) + H+ + octadecenoate (n-C18:1)  (periplasm)
   Genes: pldA

200. Lysophospholipase L1 (2-acylglycerophosphoglycerol, n-C18:1) (periplasm)
   1-Acyl-sn-glycero-3-phosphoglycerol (n-C18:1) + H2O -> Glycerophosphoglycerol + H+ + octadecenoate (n-C18:1)  (periplasm)
   Genes: tesA

201. Phospholipase A1 (phosphatidylethanolamine, n-C12:0) (periplasm)
   H2O + phosphatidylethanolamine (didodecanoyl, n-C12:0) -> 2-Acyl-sn-glycero-3-phosphoethanolamine (n-C12:0) + Dodecanoate (n-C12:0) + H+  (periplasm)
   Genes: pldA

202. Phospholipase A1 (phosphatidylethanolamine, n-C14:0) (periplasm)
   H2O + phosphatidylethanolamine (ditetradecanoyl, n-C14:0) -> 2-Acyl-sn-glycero-3-phosphoethanolamine (n-C14:0) + H+ + tetradecanoate (n-C14:0)  (periplasm)
   Genes: pldA

203. Phospholipase A1 (phosphatidylethanolamine, n-C14:1) (periplasm)
   H2O + phosphatidylethanolamine (ditetradec-7-enoyl, n-C14:1) -> 2-Acyl-sn-glycero-3-phosphoethanolamine (n-C14:1) + H+ + tetradecenoate (n-C14:1)  (periplasm)
   Genes: pldA

204. Phospholipase A1 (phosphatidylethanolamine, n-C16:0) (periplasm), EC 3.1.1.32
   H2O + phosphatidylethanolamine (dihexadecanoyl, n-C16:0) -> 2-Acyl-sn-glycero-3-phosphoethanolamine (n-C16:0) + H+ + Hexadecanoate (n-C16:0)  (periplasm)
   Genes: pldA

205. Phospholipase A1 (phosphatidylethanolamine, n-C16:1) (periplasm)
   H2O + phosphatidylethanolamine (dihexadec-9enoyl, n-C16:1) -> 2-Acyl-sn-glycero-3-phosphoethanolamine (n-C16:1) + H+ + Hexadecenoate (n-C16:1)  (periplasm)
   Genes: pldA

206. Phospholipase A1 (phosphatidylethanolamine, n-C18:0) (periplasm), EC 3.1.1.32
   H2O + phosphatidylethanolamine (dioctadecanoyl, n-C18:0) -> 2-Acyl-sn-glycero-3-phosphoethanolamine (n-C18:0) + H+ + octadecanoate (n-C18:0)  (periplasm)
   Genes: pldA

207. Phospholipase A1 (phosphatidylethanolamine, n-C18:1) (periplasm)
   H2O + phosphatidylethanolamine (dioctadec-11-enoyl, n-C18:1) -> 2-Acyl-sn-glycero-3-phosphoethanolamine (n-C18:1) + H+ + octadecenoate (n-C18:1)  (periplasm)
   Genes: pldA

208. Phospholipase A2 (phosphatidylethanolamine, n-C12:0) (periplasm)
   H2O + phosphatidylethanolamine (didodecanoyl, n-C12:0) -> 1-Acyl-sn-glycero-3-phosphoethanolamine (n-C12:0) + Dodecanoate (n-C12:0) + H+  (periplasm)
   Genes: pldA

209. Lysophospholipase L1 (2-acylglycerophosphoethanolamine, n-C12:0) (periplasm)
   1-Acyl-sn-glycero-3-phosphoethanolamine (n-C12:0) + H2O -> Dodecanoate (n-C12:0) + sn-Glycero-3-phosphoethanolamine + H+  (periplasm)
   Genes: tesA

210. Glycerophosphodiester phosphodiesterase (Glycerophosphoethanolamine), EC 3.1.4.2, 3.1.4.46
   sn-Glycero-3-phosphoethanolamine + H2O -> Ethanolamine + Glycerol 3-phosphate + H+  (periplasm)
   Genes: glpQ

211. Phospholipase A2 (phosphatidylethanolamine, n-C14:0) (periplasm)
   H2O + phosphatidylethanolamine (ditetradecanoyl, n-C14:0) -> 1-Acyl-sn-glycero-3-phosphoethanolamine (n-C14:0) + H+ + tetradecanoate (n-C14:0)  (periplasm)
   Genes: pldA

212. Lysophospholipase L1 (2-acylglycerophosphoethanolamine, n-C14:0) (periplasm)
   1-Acyl-sn-glycero-3-phosphoethanolamine (n-C14:0) + H2O -> sn-Glycero-3-phosphoethanolamine + H+ + tetradecanoate (n-C14:0)  (periplasm)
   Genes: tesA

213. Phospholipase A2 (phosphatidylethanolamine, n-C14:1) (periplasm)
   H2O + phosphatidylethanolamine (ditetradec-7-enoyl, n-C14:1) -> 1-Acyl-sn-glycero-3-phosphoethanolamine (n-C14:1) + H+ + tetradecenoate (n-C14:1)  (periplasm)
   Genes: pldA

214. Lysophospholipase L1 (2-acylglycerophosphoethanolamine, n-C14:1) (periplasm)
   1-Acyl-sn-glycero-3-phosphoethanolamine (n-C14:1) + H2O -> sn-Glycero-3-phosphoethanolamine + H+ + tetradecenoate (n-C14:1)  (periplasm)
   Genes: tesA

215. Phospholipase A2 (phosphatidylethanolamine, n-C16:0) (periplasm)
   H2O + phosphatidylethanolamine (dihexadecanoyl, n-C16:0) -> 1-Acyl-sn-glycero-3-phosphoethanolamine (n-C16:0) + H+ + Hexadecanoate (n-C16:0)  (periplasm)
   Genes: pldA

216. Lysophospholipase L1 (2-acylglycerophosphoethanolamine, n-C16:0) (periplasm)
   1-Acyl-sn-glycero-3-phosphoethanolamine (n-C16:0) + H2O -> sn-Glycero-3-phosphoethanolamine + H+ + Hexadecanoate (n-C16:0)  (periplasm)
   Genes: tesA

217. Phospholipase A2 (phosphatidylethanolamine, n-C16:1) (periplasm)
   H2O + phosphatidylethanolamine (dihexadec-9enoyl, n-C16:1) -> 1-Acyl-sn-glycero-3-phosphoethanolamine (n-C16:1) + H+ + Hexadecenoate (n-C16:1)  (periplasm)
   Genes: pldA

218. Lysophospholipase L1 (2-acylglycerophosphoethanolamine, n-C16:1) (periplasm)
   1-Acyl-sn-glycero-3-phosphoethanolamine (n-C16:1) + H2O -> sn-Glycero-3-phosphoethanolamine + H+ + Hexadecenoate (n-C16:1)  (periplasm)
   Genes: tesA

219. Phospholipase A2 (phosphatidylethanolamine, n-C18:0) (periplasm)
   H2O + phosphatidylethanolamine (dioctadecanoyl, n-C18:0) -> 1-Acyl-sn-glycero-3-phosphoethanolamine (n-C18:0) + H+ + octadecanoate (n-C18:0)  (periplasm)
   Genes: pldA

220. Lysophospholipase L1 (2-acylglycerophosphoethanolamine, n-C18:0) (periplasm)
   1-Acyl-sn-glycero-3-phosphoethanolamine (n-C18:0) + H2O -> sn-Glycero-3-phosphoethanolamine + H+ + octadecanoate (n-C18:0)  (periplasm)
   Genes: tesA

221. Phospholipase A2 (phosphatidylethanolamine, n-C18:1) (periplasm)
   H2O + phosphatidylethanolamine (dioctadec-11-enoyl, n-C18:1) -> 1-Acyl-sn-glycero-3-phosphoethanolamine (n-C18:1) + H+ + octadecenoate (n-C18:1)  (periplasm)
   Genes: pldA

222. Lysophospholipase L1 (2-acylglycerophosphoethanolamine, n-C18:1) (periplasm)
   1-Acyl-sn-glycero-3-phosphoethanolamine (n-C18:1) + H2O -> sn-Glycero-3-phosphoethanolamine + H+ + octadecenoate (n-C18:1)  (periplasm)
   Genes: tesA